Nucleotide metabolism - Clostridium pasteurianum BC1
KEGG pathway cpas01232
Organism: Clostridium pasteurianum BC1 (Prokaryotes > Bacteria > Clostridia > Clostridium)
Genes are placed on KEGG's reference pathway by orthology. The organism may not use every step.
Class: Pathway map

## Guanine ribonucleotide biosynthesis, IMP => GDP,GTP (module M00050, complete in this genome)
1) IMP => Xanthosine 5'-phosphate. IMP + NAD+ + H2O <=> Xanthosine 5'-phosphate + NADH + H+ (R01130, EC 1.1.1.205). Catalysed by IMP dehydrogenase: Clopa_0420, Clopa_1431.
2) Xanthosine 5'-phosphate => GMP. ATP + Xanthosine 5'-phosphate + Ammonia <=> AMP + Diphosphate + GMP (R01230, EC 6.3.5.2). Catalysed by GMP synthase (glutamine-hydrolysing): Clopa_1432. Alternatively: ATP + Xanthosine 5'-phosphate + L-Glutamine + H2O <=> AMP + Diphosphate + GMP + L-Glutamate (R01231, EC 6.3.5.2). Catalysed by GMP synthase (glutamine-hydrolysing): Clopa_1432.
3) GMP <=> GDP. ATP + GMP <=> ADP + GDP (R00332, EC 2.7.4.8). Catalysed by guanylate kinase: Clopa_1849, Clopa_2445.
4) GDP <=> GTP. ATP + GDP <=> ADP + GTP (R00330, EC 2.7.4.6). Catalysed by nucleoside-diphosphate kinase: Clopa_3335.

## Pyrimidine ribonucleotide biosynthesis, UMP => UDP/UTP,CDP/CTP (module M00052, complete in this genome)
1) UMP <=> UDP. ATP + UMP <=> ADP + UDP (R00158, EC 2.7.4.22). Catalysed by uridylate kinase: Clopa_2579.
2) UDP <=> UTP. ATP + UDP <=> ADP + UTP (R00156, EC 2.7.4.6). Catalysed by nucleoside-diphosphate kinase: Clopa_3335.
3) UTP => CTP. ATP + UTP + Ammonia <=> ADP + Orthophosphate + CTP (R00571, EC 6.3.4.2). Catalysed by CTP synthase: Clopa_0373. Alternatively: ATP + UTP + L-Glutamine + H2O <=> ADP + Orthophosphate + CTP + L-Glutamate (R00573, EC 6.3.4.2). Catalysed by CTP synthase: Clopa_0373.
4) CTP <=> CDP. ATP + CDP <=> ADP + CTP (R00570, EC 2.7.4.6). Catalysed by nucleoside-diphosphate kinase: Clopa_3335.

## Adenine ribonucleotide biosynthesis, IMP => ADP,ATP (module M00049, complete in this genome)
1) IMP => N6-(1,2-Dicarboxyethyl)-AMP. GTP + IMP + L-Aspartate <=> GDP + Orthophosphate + N6-(1,2-Dicarboxyethyl)-AMP (R01135, EC 6.3.4.4). Catalysed by adenylosuccinate synthase: Clopa_4834.
2) N6-(1,2-Dicarboxyethyl)-AMP => AMP. N6-(1,2-Dicarboxyethyl)-AMP <=> Fumarate + AMP (R01083, EC 4.3.2.2). Catalysed by adenylosuccinate lyase: Clopa_2611.
3) AMP <=> ADP. ATP + AMP <=> 2 ADP (R00127, EC 2.7.4.3). Catalysed by adenylate kinase: Clopa_4491.
4) ADP <=> ATP. ATP + NDP <=> ADP + Nucleoside triphosphate (R00331, EC 2.7.4.6). Catalysed by nucleoside-diphosphate kinase: Clopa_3335.

## Deoxyribonucleotide biosynthesis, ADP/GDP/CDP/UDP => dATP/dGTP/dCTP/dUTP (module M00053, partly present)
1) ADP => dADP. dADP + Thioredoxin disulfide + H2O <=> Thioredoxin + ADP (R02017, EC 1.17.4.1). Catalysed by ribonucleoside-diphosphate reductase alpha chain: Clopa_3234.
2) dADP <=> dATP. ATP + dADP <=> ADP + dATP (R01137, EC 2.7.4.6). Catalysed by nucleoside-diphosphate kinase: Clopa_3335.
3) New starting compound: GDP => dGDP. dGDP + Thioredoxin disulfide + H2O <=> GDP + Thioredoxin (R02019, EC 1.17.4.1). Catalysed by ribonucleoside-diphosphate reductase alpha chain: Clopa_3234.
4) dGDP <=> dGTP. ATP + dGDP <=> ADP + dGTP (R01857, EC 2.7.4.6). Catalysed by nucleoside-diphosphate kinase: Clopa_3335.
5) New starting compound: CDP => dCDP. dCDP + Thioredoxin disulfide + H2O <=> Thioredoxin + CDP (R02024, EC 1.17.4.1). Catalysed by ribonucleoside-diphosphate reductase alpha chain: Clopa_3234.
6) dCDP <=> dCTP. ATP + dCDP <=> ADP + dCTP (R02326, EC 2.7.4.6). Catalysed by nucleoside-diphosphate kinase: Clopa_3335.
7) New starting compound: UDP <=> dUDP. dUDP + Thioredoxin disulfide + H2O <=> Thioredoxin + UDP (R02018, EC 1.17.4.1). Catalysed by ribonucleoside-diphosphate reductase alpha chain: Clopa_3234.
8) dUDP <=> dUTP. ATP + dUDP <=> ADP + dUTP (R02331, EC 2.7.4.6). Catalysed by nucleoside-diphosphate kinase: Clopa_3335.

## Adenine ribonucleotide degradation, AMP => Urate (module M00958, partly present)
1) AMP => IMP. Reaction R00181. No gene is listed for this step.
2) IMP => Inosine. IMP + H2O <=> Inosine + Orthophosphate (R01126, EC 3.1.3.5). Catalysed by 5'/3'-nucleotidase: Clopa_4042; 2',3'-cyclic-nucleotide 2'-phosphodiesterase / 3'-nucleotidase / 5'-nucleotidase: Clopa_3658; 5'-nucleotidase / UDP-sugar diphosphatase: Clopa_3896.
3) From the substrate of step 1: AMP => Adenosine. AMP + H2O <=> Adenosine + Orthophosphate (R00183, EC 3.1.3.5). Catalysed by 5'/3'-nucleotidase: Clopa_4042; 2',3'-cyclic-nucleotide 2'-phosphodiesterase / 3'-nucleotidase / 5'-nucleotidase: Clopa_3658; 5'-nucleotidase / UDP-sugar diphosphatase: Clopa_3896.
4) Adenosine => Inosine. Adenosine + H2O <=> Inosine + Ammonia (R01560, EC 3.5.4.4). Catalysed by purine-nucleoside/S-methyl-5'-thioadenosine phosphorylase / adenosine deaminase: Clopa_2429.
5) Inosine <=> Hypoxanthine. Inosine + Orthophosphate <=> Hypoxanthine + alpha-D-Ribose 1-phosphate (R01863, EC 2.4.2.1). Catalysed by purine-nucleoside phosphorylase: Clopa_2718, Clopa_2719; purine-nucleoside/S-methyl-5'-thioadenosine phosphorylase / adenosine deaminase: Clopa_2429; purine/pyrimidine-nucleoside phosphorylase: Clopa_3674.
6) Hypoxanthine => Xanthine. Reaction R01768 or R01769. No gene is listed for this step.
7) Xanthine => Urate. Reaction R02103 or R02107. No gene is listed for this step.

## Guanine ribonucleotide degradation, GMP => Urate (module M00959, partly present)
1) GMP => Guanosine. GMP + H2O <=> Guanosine + Orthophosphate (R01227, EC 3.1.3.5). Catalysed by 5'/3'-nucleotidase: Clopa_4042; 2',3'-cyclic-nucleotide 2'-phosphodiesterase / 3'-nucleotidase / 5'-nucleotidase: Clopa_3658; 5'-nucleotidase / UDP-sugar diphosphatase: Clopa_3896.
2) Guanosine <=> Guanine. Guanosine + Orthophosphate <=> Guanine + alpha-D-Ribose 1-phosphate (R02147, EC 2.4.2.1). Catalysed by purine-nucleoside phosphorylase: Clopa_2718, Clopa_2719; purine-nucleoside/S-methyl-5'-thioadenosine phosphorylase / adenosine deaminase: Clopa_2429; purine/pyrimidine-nucleoside phosphorylase: Clopa_3674.
3) Guanine => Xanthine. Guanine + H2O <=> Xanthine + Ammonia (R01676, EC 3.5.4.3). Catalysed by guanine deaminase: Clopa_1044.
4) Xanthine => Urate. Reaction R02103 or R02107. No gene is listed for this step.

## Further reactions
  dUMP => dTMP. dUMP + 5,10-Methylenetetrahydrofolate <=> Dihydrofolate + dTMP (R02101, EC 2.1.1.45). Catalysed by thymidylate synthase: Clopa_2356.
  dUMP => dTMP. 5,10-Methylenetetrahydrofolate + dUMP + NADPH + H+ <=> Tetrahydrofolate + dTMP + NADP+ (R06613, EC 2.1.1.148). Catalysed by thymidylate synthase (FAD): Clopa_4535.
  dTDP <=> dTTP. ATP + dTDP <=> ADP + dTTP (R02093, EC 2.7.4.6). Catalysed by nucleoside-diphosphate kinase: Clopa_3335.
  Adenine <=> AMP. AMP + Diphosphate <=> Adenine + 5-Phospho-alpha-D-ribose 1-diphosphate (R00190, EC 2.4.2.7). Catalysed by adenine phosphoribosyltransferase: Clopa_2331, Clopa_4158.
  Adenine => Hypoxanthine. Adenine + H2O <=> Hypoxanthine + Ammonia (R01244, EC 3.5.4.2). Catalysed by adenine deaminase: Clopa_4099.
  Hypoxanthine => IMP. IMP + Diphosphate <=> Hypoxanthine + 5-Phospho-alpha-D-ribose 1-diphosphate (R01132, EC 2.4.2.8). Catalysed by hypoxanthine phosphoribosyltransferase: Clopa_4566.
  dGTP => Deoxyguanosine. dGTP + H2O <=> Deoxyguanosine + Triphosphate (R01856, EC 3.1.5.1). Catalysed by dGTPase: Clopa_2214.
  dGMP => Deoxyguanosine. dGMP + H2O <=> Deoxyguanosine + Orthophosphate (R01968, EC 3.1.3.5). Catalysed by 5'/3'-nucleotidase: Clopa_4042; 2',3'-cyclic-nucleotide 2'-phosphodiesterase / 3'-nucleotidase / 5'-nucleotidase: Clopa_3658; 5'-nucleotidase / UDP-sugar diphosphatase: Clopa_3896.
  Deoxyguanosine <=> Guanine. Deoxyguanosine + Orthophosphate <=> Guanine + 2-Deoxy-D-ribose 1-phosphate (R01969, EC 2.4.2.1). Catalysed by purine-nucleoside phosphorylase: Clopa_2718, Clopa_2719.
  Guanine => GMP. GMP + Diphosphate <=> Guanine + 5-Phospho-alpha-D-ribose 1-diphosphate (R01229, EC 2.4.2.22, 2.4.2.8). Catalysed by hypoxanthine phosphoribosyltransferase: Clopa_4566; xanthine phosphoribosyltransferase: Clopa_1621.
  dGMP <=> dGDP. ATP + dGMP <=> ADP + dGDP (R02090, EC 2.7.4.8). Catalysed by guanylate kinase: Clopa_1849, Clopa_2445.
  Uracil => UMP. UMP + Diphosphate <=> Uracil + 5-Phospho-alpha-D-ribose 1-diphosphate (R00966, EC 2.4.2.9). Catalysed by uracil phosphoribosyltransferase: Clopa_0388; pyrimidine operon attenuation protein / uracil phosphoribosyltransferase: Clopa_2880.
  UMP => Uridine. UMP + H2O <=> Uridine + Orthophosphate (R00963, EC 3.1.3.5). Catalysed by 5'/3'-nucleotidase: Clopa_4042; 2',3'-cyclic-nucleotide 2'-phosphodiesterase / 3'-nucleotidase / 5'-nucleotidase: Clopa_3658; 5'-nucleotidase / UDP-sugar diphosphatase: Clopa_3896.
  Uridine <=> Uracil. Uridine + Orthophosphate <=> Uracil + alpha-D-Ribose 1-phosphate (R01876, EC 2.4.2.2). Catalysed by pyrimidine-nucleoside phosphorylase: Clopa_2717; purine/pyrimidine-nucleoside phosphorylase: Clopa_3674.
  CMP => Cytidine. CMP + H2O <=> Cytidine + Orthophosphate (R00511, EC 3.1.3.5). Catalysed by 5'/3'-nucleotidase: Clopa_4042; 2',3'-cyclic-nucleotide 2'-phosphodiesterase / 3'-nucleotidase / 5'-nucleotidase: Clopa_3658; 5'-nucleotidase / UDP-sugar diphosphatase: Clopa_3896.
  CMP <=> CDP. ATP + CMP <=> ADP + CDP (R00512, EC 2.7.4.25). Catalysed by CMP/dCMP kinase: Clopa_2669.
  Cytidine => Uridine. Cytidine + H2O <=> Uridine + Ammonia (R01878, EC 3.5.4.5). Catalysed by cytidine deaminase: Clopa_1129, Clopa_1709, Clopa_2207.
  Cytidine <=> Cytosine. Cytidine + Orthophosphate <=> Cytosine + alpha-D-Ribose 1-phosphate (R02296, EC 2.4.2.2). Catalysed by pyrimidine-nucleoside phosphorylase: Clopa_2717; purine/pyrimidine-nucleoside phosphorylase: Clopa_3674.
  dCMP => dUMP. dCMP + H2O <=> dUMP + Ammonia (R01663, EC 3.5.4.12). Catalysed by dCMP deaminase: Clopa_4390.
  dUMP => Deoxyuridine. dUMP + H2O <=> Deoxyuridine + Orthophosphate (R02102, EC 3.1.3.5). Catalysed by 5'/3'-nucleotidase: Clopa_4042; 2',3'-cyclic-nucleotide 2'-phosphodiesterase / 3'-nucleotidase / 5'-nucleotidase: Clopa_3658; 5'-nucleotidase / UDP-sugar diphosphatase: Clopa_3896.
  Deoxyuridine => dUMP. ATP + Deoxyuridine <=> ADP + dUMP (R02099, EC 2.7.1.21). Catalysed by thymidine kinase: Clopa_0379.
  dCMP => Deoxycytidine. dCMP + H2O <=> Deoxycytidine + Orthophosphate (R01664, EC 3.1.3.5). Catalysed by 5'/3'-nucleotidase: Clopa_4042; 2',3'-cyclic-nucleotide 2'-phosphodiesterase / 3'-nucleotidase / 5'-nucleotidase: Clopa_3658; 5'-nucleotidase / UDP-sugar diphosphatase: Clopa_3896.
  dCMP <=> dCDP. ATP + dCMP <=> ADP + dCDP (R01665, EC 2.7.4.25). Catalysed by CMP/dCMP kinase: Clopa_2669.
  Deoxycytidine => Deoxyuridine. Deoxycytidine + H2O <=> Deoxyuridine + Ammonia (R02485, EC 3.5.4.5). Catalysed by cytidine deaminase: Clopa_1129, Clopa_1709, Clopa_2207.
  dCTP => dUTP. dCTP + H2O <=> dUTP + Ammonia (R02325, EC 3.5.4.13). Catalysed by dCTP deaminase: Clopa_2351.
  dTMP => Thymidine. dTMP + H2O <=> Thymidine + Orthophosphate (R01569, EC 3.1.3.5). Catalysed by 5'/3'-nucleotidase: Clopa_4042; 2',3'-cyclic-nucleotide 2'-phosphodiesterase / 3'-nucleotidase / 5'-nucleotidase: Clopa_3658; 5'-nucleotidase / UDP-sugar diphosphatase: Clopa_3896.
  Thymidine => dTMP. ATP + Thymidine <=> ADP + dTMP (R01567, EC 2.7.1.21). Catalysed by thymidine kinase: Clopa_0379.
  Thymidine <=> Thymine. Thymidine + Orthophosphate <=> Thymine + 2-Deoxy-D-ribose 1-phosphate (R01570, EC 2.4.2.2). Catalysed by pyrimidine-nucleoside phosphorylase: Clopa_2717; purine/pyrimidine-nucleoside phosphorylase: Clopa_3674.
  dTTP => dTMP. dTTP + H2O <=> dTMP + Diphosphate (R11323, EC 3.6.1.-). Catalysed by nucleoside triphosphate pyrophosphatase: Clopa_2152.
  Adenosine <=> Adenine. Adenosine + Orthophosphate <=> Adenine + alpha-D-Ribose 1-phosphate (R01561, EC 2.4.2.1). Catalysed by purine-nucleoside phosphorylase: Clopa_2718, Clopa_2719; purine-nucleoside/S-methyl-5'-thioadenosine phosphorylase / adenosine deaminase: Clopa_2429; purine/pyrimidine-nucleoside phosphorylase: Clopa_3674.
  Xanthine => Xanthosine 5'-phosphate. Xanthosine 5'-phosphate + Diphosphate <=> Xanthine + 5-Phospho-alpha-D-ribose 1-diphosphate (R02142, EC 2.4.2.22, 2.4.2.8). Catalysed by hypoxanthine phosphoribosyltransferase: Clopa_4566; xanthine phosphoribosyltransferase: Clopa_1621.
  Xanthosine 5'-phosphate => Xanthosine. Xanthosine 5'-phosphate + H2O <=> Xanthosine + Orthophosphate (R02719, EC 3.1.3.5). Catalysed by 5'/3'-nucleotidase: Clopa_4042; 2',3'-cyclic-nucleotide 2'-phosphodiesterase / 3'-nucleotidase / 5'-nucleotidase: Clopa_3658; 5'-nucleotidase / UDP-sugar diphosphatase: Clopa_3896.
  Xanthosine <=> Xanthine. Xanthosine + Orthophosphate <=> Xanthine + alpha-D-Ribose 1-phosphate (R02297, EC 2.4.2.1). Catalysed by purine-nucleoside phosphorylase: Clopa_2718, Clopa_2719; purine/pyrimidine-nucleoside phosphorylase: Clopa_3674.
  ATP => dATP. ATP + Formate <=> dATP + CO2 + H2O (R11634, EC 1.1.98.6). Catalysed by ribonucleoside-triphosphate reductase (formate): Clopa_0269.
  GTP => dGTP. GTP + Formate <=> dGTP + CO2 + H2O (R11633, EC 1.1.98.6). Catalysed by ribonucleoside-triphosphate reductase (formate): Clopa_0269.
  UTP => UMP. UTP + H2O <=> UMP + Diphosphate (R00662, EC 3.6.1.-). Catalysed by nucleoside triphosphate pyrophosphatase: Clopa_2152.
  UTP => dUTP. UTP + Formate <=> dUTP + CO2 + H2O (R11635, EC 1.1.98.6). Catalysed by ribonucleoside-triphosphate reductase (formate): Clopa_0269.
  CTP => CMP. CTP + H2O <=> CMP + Diphosphate (R00515, EC 3.6.1.-). Catalysed by nucleoside triphosphate pyrophosphatase: Clopa_2152.
  CTP => dCTP. CTP + Formate <=> dCTP + CO2 + H2O (R11636, EC 1.1.98.6). Catalysed by ribonucleoside-triphosphate reductase (formate): Clopa_0269.
  XTP => Xanthosine 5'-phosphate. XTP + H2O <=> Xanthosine 5'-phosphate + Diphosphate (R02720, EC 3.6.1.66). Catalysed by XTP/dITP diphosphohydrolase: Clopa_1456, Clopa_3279.
  dIDP <=> dITP. ATP + dIDP <=> ADP + dITP (R03530, EC 2.7.4.6). Catalysed by nucleoside-diphosphate kinase: Clopa_3335.
  dITP => 2'-Deoxyinosine 5'-phosphate. dITP + H2O <=> 2'-Deoxyinosine 5'-phosphate + Diphosphate (R03531, EC 3.6.1.66). Catalysed by XTP/dITP diphosphohydrolase: Clopa_1456, Clopa_3279.
  2'-Deoxyinosine 5'-phosphate => Deoxyinosine. 2'-Deoxyinosine 5'-phosphate + H2O <=> Deoxyinosine + Orthophosphate (R12958, EC 3.1.3.5). Catalysed by 5'/3'-nucleotidase: Clopa_4042; 2',3'-cyclic-nucleotide 2'-phosphodiesterase / 3'-nucleotidase / 5'-nucleotidase: Clopa_3658; 5'-nucleotidase / UDP-sugar diphosphatase: Clopa_3896.
  Deoxyinosine <=> Hypoxanthine. Deoxyinosine + Orthophosphate <=> Hypoxanthine + 2-Deoxy-D-ribose 1-phosphate (R02748, EC 2.4.2.1). Catalysed by purine-nucleoside phosphorylase: Clopa_2718, Clopa_2719.
  IDP <=> ITP. ATP + IDP <=> ADP + ITP (R00722, EC 2.7.4.6). Catalysed by nucleoside-diphosphate kinase: Clopa_3335.
  dAMP <=> dADP. ATP + dAMP <=> ADP + dADP (R01547, EC 2.7.4.3). Catalysed by adenylate kinase: Clopa_4491.
  dAMP => Deoxyadenosine. dAMP + H2O <=> Deoxyadenosine + Orthophosphate (R02088, EC 3.1.3.5). Catalysed by 5'/3'-nucleotidase: Clopa_4042; 2',3'-cyclic-nucleotide 2'-phosphodiesterase / 3'-nucleotidase / 5'-nucleotidase: Clopa_3658; 5'-nucleotidase / UDP-sugar diphosphatase: Clopa_3896.
  Deoxyadenosine <=> Adenine. Deoxyadenosine + Orthophosphate <=> Adenine + 2-Deoxy-D-ribose 1-phosphate (R02557, EC 2.4.2.1). Catalysed by purine-nucleoside phosphorylase: Clopa_2718, Clopa_2719.

## Modules complete in this genome
  Adenine ribonucleotide biosynthesis, IMP => ADP,ATP (M00049)
  Guanine ribonucleotide biosynthesis, IMP => GDP,GTP (M00050)
  Pyrimidine ribonucleotide biosynthesis, UMP => UDP/UTP,CDP/CTP (M00052)
